One subsystem of yeast801 (daiki-ida/FastKnock), a genome-scale metabolic model of Saccharomyces cerevisiae S288C: 16 reactions and 1 gene.

- H2O + 1-phosphatidyl-1D-myo-inositol 4,5-bisphosphate (1-16:0, 2-16:1) → H+ + diglyceride (1-16:0, 2-16:1) + 1D-myo-inositol 1,4,5-trisphosphate in the cytoplasm. PI 4,5-P2 phospholipase C (1-16:0, 2-16:1), cytoplasm (EC 3.1.4.11), encoded by PLC1 [YPL268W]. PMID 17382260.
- H2O + 1-phosphatidyl-1D-myo-inositol 4,5-bisphosphate (1-16:1, 2-16:1) → H+ + 1D-myo-inositol 1,4,5-trisphosphate + diglyceride (1-16:1, 2-16:1) in the cytoplasm. PI 4,5-P2 phospholipase C (1-16:1, 2-16:1), cytoplasm (EC 3.1.4.11), encoded by PLC1 [YPL268W]. PMID 17382260.
- H2O + 1-phosphatidyl-1D-myo-inositol 4,5-bisphosphate (1-18:0, 2-16:1) → H+ + 1D-myo-inositol 1,4,5-trisphosphate + diglyceride (1-18:0, 2-16:1) in the cytoplasm. PI 4,5-P2 phospholipase C (1-18:0, 2-16:1), cytoplasm (EC 3.1.4.11), encoded by PLC1 [YPL268W]. PMID 17382260.
- H2O + 1-phosphatidyl-1D-myo-inositol 4,5-bisphosphate (1-18:1, 2-16:1) → H+ + 1D-myo-inositol 1,4,5-trisphosphate + diglyceride (1-18:1, 2-16:1) in the cytoplasm. PI 4,5-P2 phospholipase C (1-18:1, 2-16:1), cytoplasm (EC 3.1.4.11), encoded by PLC1 [YPL268W]. PMID 17382260.
- H2O + 1-phosphatidyl-1D-myo-inositol 4,5-bisphosphate (1-16:0, 2-18:1) → H+ + 1D-myo-inositol 1,4,5-trisphosphate + diglyceride (1-16:0, 2-18:1) in the cytoplasm. PI 4,5-P2 phospholipase C (1-16:0, 2-18:1), cytoplasm (EC 3.1.4.11), encoded by PLC1 [YPL268W]. PMID 17382260.
- H2O + 1-phosphatidyl-1D-myo-inositol 4,5-bisphosphate (1-16:1, 2-18:1) → H+ + 1D-myo-inositol 1,4,5-trisphosphate + diglyceride (1-16:1, 2-18:1) in the cytoplasm. PI 4,5-P2 phospholipase C (1-16:1, 2-18:1), cytoplasm (EC 3.1.4.11), encoded by PLC1 [YPL268W]. PMID 17382260.
- H2O + 1-phosphatidyl-1D-myo-inositol 4,5-bisphosphate (1-18:0, 2-18:1) → H+ + 1D-myo-inositol 1,4,5-trisphosphate + diglyceride (1-18:0, 2-18:1) in the cytoplasm. PI 4,5-P2 phospholipase C (1-18:0, 2-18:1), cytoplasm (EC 3.1.4.11), encoded by PLC1 [YPL268W]. PMID 17382260.
- H2O + 1-phosphatidyl-1D-myo-inositol 4,5-bisphosphate (1-18:1, 2-18:1) → H+ + 1D-myo-inositol 1,4,5-trisphosphate + diglyceride (1-18:1, 2-18:1) in the cytoplasm. PI 4,5-P2 phospholipase C (1-18:1, 2-18:1), cytoplasm (EC 3.1.4.11), encoded by PLC1 [YPL268W]. PMID 17382260.
- H2O + 1-phosphatidyl-1D-myo-inositol 4,5-bisphosphate (1-16:0, 2-16:1) → 1D-myo-inositol 1,4,5-trisphosphate + H+ + diglyceride (1-16:0, 2-16:1) in the nucleus. PI 4,5-P2 phospholipase C (1-16:0, 2-16:1), nucleus (EC 3.1.4.11), encoded by PLC1 [YPL268W]. PMID 17382260.
- H2O + 1-phosphatidyl-1D-myo-inositol 4,5-bisphosphate (1-16:1, 2-16:1) → 1D-myo-inositol 1,4,5-trisphosphate + H+ + diglyceride (1-16:1, 2-16:1) in the nucleus. PI 4,5-P2 phospholipase C (1-16:1, 2-16:1), nucleus (EC 3.1.4.11), encoded by PLC1 [YPL268W]. PMID 17382260.
- H2O + 1-phosphatidyl-1D-myo-inositol 4,5-bisphosphate (1-18:0, 2-16:1) → 1D-myo-inositol 1,4,5-trisphosphate + H+ + diglyceride (1-18:0, 2-16:1) in the nucleus. PI 4,5-P2 phospholipase C (1-18:0, 2-16:1), nucleus (EC 3.1.4.11), encoded by PLC1 [YPL268W]. PMID 17382260.
- H2O + 1-phosphatidyl-1D-myo-inositol 4,5-bisphosphate (1-18:1, 2-16:1) → 1D-myo-inositol 1,4,5-trisphosphate + H+ + diglyceride (1-18:1, 2-16:1) in the nucleus. PI 4,5-P2 phospholipase C (1-18:1, 2-16:1), nucleus (EC 3.1.4.11), encoded by PLC1 [YPL268W]. PMID 17382260.
- H2O + 1-phosphatidyl-1D-myo-inositol 4,5-bisphosphate (1-16:0, 2-18:1) → 1D-myo-inositol 1,4,5-trisphosphate + H+ + diglyceride (1-16:0, 2-18:1) in the nucleus. PI 4,5-P2 phospholipase C (1-16:0, 2-18:1), nucleus (EC 3.1.4.11), encoded by PLC1 [YPL268W]. PMID 17382260.
- H2O + 1-phosphatidyl-1D-myo-inositol 4,5-bisphosphate (1-16:1, 2-18:1) → 1D-myo-inositol 1,4,5-trisphosphate + H+ + diglyceride (1-16:1, 2-18:1) in the nucleus. PI 4,5-P2 phospholipase C (1-16:1, 2-18:1), nucleus (EC 3.1.4.11), encoded by PLC1 [YPL268W]. PMID 17382260.
- H2O + 1-phosphatidyl-1D-myo-inositol 4,5-bisphosphate (1-18:0, 2-18:1) → 1D-myo-inositol 1,4,5-trisphosphate + H+ + diglyceride (1-18:0, 2-18:1) in the nucleus. PI 4,5-P2 phospholipase C (1-18:0, 2-18:1), nucleus (EC 3.1.4.11), encoded by PLC1 [YPL268W]. PMID 17382260.
- H2O + 1-phosphatidyl-1D-myo-inositol 4,5-bisphosphate (1-18:1, 2-18:1) → 1D-myo-inositol 1,4,5-trisphosphate + H+ + diglyceride (1-18:1, 2-18:1) in the nucleus. PI 4,5-P2 phospholipase C (1-18:1, 2-18:1), nucleus (EC 3.1.4.11), encoded by PLC1 [YPL268W]. PMID 17382260.

Subsystem: AGE-RAGE signaling pathway in diabetic complications